Pathway: Streptomycin biosynthesis - Thermotoga sp. Cell2
KEGG pathway thz00521
Organism: Thermotoga sp. Cell2 (Prokaryotes > Bacteria > Thermotogota > Thermotoga)
Derived from the reference map by orthology, which does not show that the pathway is active here.
Only part of this genome's gene assignments is listed here.
Class: Metabolism > Biosynthesis of other secondary metabolites

Streptomycin is an aminocyclitol-aminoglycoside antibiotic produced by Streptomyces griseus. Streptomycin consists of aminocyclitol (streptidine), 6-deoxyhexose (streptose), and N-methyl-L-glucosamine moieties, which are formed by independent biosynthetic pathways. All of the moieties are derived from D-glucose. The streptidine moiety is synthesized via myo-inositol, which is then oxidized at C-1 and transaminated to give scyllo-inosamine. After phosphorylation, the compound is transamidinated by arginine. The same procedure is repeated at the C-3 position. The streptose moiety is made from D-glucose via a dTDP-glucose pathway. The exact biosynthetic route for the N-methyl-L-glucosamine moiety is unknown, though the biosynthetic gene cluster have been proposed.

Reactions
  D-Glucose 1-phosphate => dTDP-glucose. dTTP + D-Glucose 1-phosphate <=> Diphosphate + dTDP-glucose (R02328, EC 2.7.7.24). Catalysed by glucose-1-phosphate thymidylyltransferase: CELL2_00350.
  D-Glucose 6-phosphate <=> 1D-myo-Inositol 3-phosphate (R07324, EC 5.5.1.4). Catalysed by myo-inositol-1-phosphate synthase: CELL2_07145.
  1D-myo-Inositol 3-phosphate => myo-Inositol. 1D-myo-Inositol 3-phosphate + H2O <=> myo-Inositol + Orthophosphate (R01187, EC 3.1.3.25). Catalysed by myo-inositol-1(or 4)-monophosphatase: CELL2_07170.
  myo-Inositol => 2,4,6/3,5-Pentahydroxycyclohexanone. myo-Inositol + NAD+ <=> 2,4,6/3,5-Pentahydroxycyclohexanone + NADH + H+ (R01183, EC 1.1.1.18). Catalysed by myo-inositol 2-dehydrogenase / D-chiro-inositol 1-dehydrogenase: CELL2_02675.
  D-Glucose => D-Glucose 6-phosphate. ATP + D-Glucose <=> ADP + D-Glucose 6-phosphate (R00299, EC 2.7.1.2). Catalysed by glucokinase: CELL2_06885.
